A KEGG organism pathway
Organism: Francisella tularensis subsp. tularensis TIGB03 (Prokaryotes > Bacteria > other Gammaproteobacteria > Francisella)
The steps and any description are KEGG's general ones. This genome's genes are matched to them by orthology.

[Reactions]
L-Alanine <=> D-Alanine (R00401, EC 5.1.1.1). Catalysed by alanine racemase: alr (FTU_0618).
D-Alanine => D-Alanyl-D-alanine. ATP + 2 D-Alanine <=> ADP + Orthophosphate + D-Alanyl-D-alanine (R01150, EC 6.3.2.4). Catalysed by D-alanine-D-alanine ligase: ddlB (FTU_0174).
D-Glutamine => D-Glutamate. D-Glutamine + H2O <=> D-Glutamate + Ammonia (R01579, EC 3.5.1.2). Catalysed by glutaminase: FTU_0184.
D-Glutamate => UDP-N-acetylmuramoyl-L-alanyl-D-glutamate. ATP + UDP-N-acetylmuramoyl-L-alanine + D-Glutamate <=> ADP + Orthophosphate + UDP-N-acetylmuramoyl-L-alanyl-D-glutamate (R02783, EC 6.3.2.9). Catalysed by UDP-N-acetylmuramoylalanine--D-glutamate ligase: murD (FTU_0502).
L-Glutamate <=> D-Glutamate (R00260, EC 5.1.1.3). Catalysed by glutamate racemase: murI (FTU_1230).
meso-2,6-Diaminoheptanedioate => L-Lysine. meso-2,6-Diaminoheptanedioate <=> L-Lysine + CO2 (R00451, EC 4.1.1.20). Catalysed by diaminopimelate decarboxylase: lysA1 (FTU_0024).

This pathway is D-Amino acid metabolism - Francisella tularensis subsp. tularensis TIGB03.
KEGG pathway ftg00470
Class: Metabolism > Metabolism of other amino acids
